A KEGG organism pathway
Organism: Chlamydia trachomatis IU824 (Prokaryotes > Bacteria > Chlamydiota > Chlamydia)
The steps and any description are KEGG's general ones. This genome's genes are matched to them by orthology.

## Genes
  cydA (BN197_0131): cytochrome d ubiquinol oxidase subunit I [K00425; EC 7.1.1.7]
  cydB (BN197_0141): cytochrome d ubiquinol oxidase subunit II [K00426; EC 7.1.1.7]
  atpA (BN197_3081): V-type ATP synthase alpha chain [K02117; EC 7.1.2.2, 7.2.2.1]
  atpB (BN197_3071): V-type sodium ATP synthase subunit B [K02118]
  atpD (BN197_3061): V-type ATP synthase subunit D [K02120]
  atpE (BN197_3101): V-type ATP synthase subunit E [K02121]
  atpI (BN197_3051): V-type sodium ATP synthase subunit I [K02123]
  atpK (BN197_3041): V-type sodium ATP synthase subunit C [K02124]
  ppa (BN197_7821): inorganic pyrophosphatase [K01507; EC 3.6.1.1]

Name of this pathway: Oxidative phosphorylation - Chlamydia trachomatis IU824
KEGG pathway ctri00190
Class: Metabolism > Energy metabolism
